One subsystem of Gut microbiome atlas model msp_0800, a genome-scale metabolic model of Eggerthella sp. 51 9 & CAG:209 (metagenomic species pangenome msp_0800): 66 reactions.
The model file names no subsystems; reactions are grouped by the subsystem or pathway that their identifiers have in BiGG, VMH, KEGG or MetaCyc, so a group may be only a fragment of its pathway.

1. ATP phosphohydrolase (protein-secreting), EC 3.6.1.3, 3.6.1.5, 3.6.1.8, 3.6.1.15, 3.6.3.1, 3.6.3.2, 3.6.3.3, 3.6.3.4, 3.6.3.5, 3.6.3.6, 3.6.3.7, 3.6.3.8, 3.6.3.9, 3.6.3.10, 3.6.3.11, 3.6.3.12, 3.6.3.14, 3.6.3.15, 3.6.3.16, 3.6.3.17, 3.6.3.18, 3.6.3.19, 3.6.3.20, 3.6.3.21, 3.6.3.22, 3.6.3.23, 3.6.3.24, 3.6.3.25, 3.6.3.26, 3.6.3.27, 3.6.3.28, 3.6.3.29, 3.6.3.30, 3.6.3.31, 3.6.3.32, 3.6.3.33, 3.6.3.34, 3.6.3.35, 3.6.3.36, 3.6.3.37, 3.6.3.38, 3.6.3.39, 3.6.3.40, 3.6.3.41, 3.6.3.42, 3.6.3.43, 3.6.3.44, 3.6.3.46, 3.6.3.47, 3.6.3.48, 3.6.3.49, 3.6.3.50, 3.6.3.51, 3.6.3.52, 3.6.3.53, 3.6.4.1, 3.6.4.2, 3.6.4.3, 3.6.4.4, 3.6.4.5, 3.6.4.6, 3.6.4.7, 3.6.4.8, 3.6.4.9, 3.6.4.10, 3.6.4.11, 3.6.1.-
   H2O + ATP => ADP + Phosphate + H+  (cytosol)

2. ATP pyrophosphate-lyase (cyclizing), EC 4.6.1.1
   ATP => PPi + cAMP  (cytosol)

3. Adenosine 3',5'-phosphate 5'-nucleotidohydrolase, EC 3.1.4.17
   H2O + cAMP => AMP  (cytosol)

4. ATP:AMP phosphotransferase, EC 2.7.4.3
   ATP + AMP <=> 2 ADP  (cytosol)

5. AMP phosphoribohydrolase, EC 3.2.2.4
   H2O + AMP <=> ribose-5-phosphate + Adenine  (cytosol)

6. AMP:pyrophosphate phosphoribosyltransferase, EC 2.4.2.7, 2.4.2.8
   PRPP + Adenine => PPi + AMP  (cytosol)

7. Adenosine:orthophosphate ribosyltransferase, EC 2.4.2.1
   Phosphate + H+ + Adenosine <=> Adenine + Ribose 1-phosphate  (cytosol)

8. Deoxyadenosine:orthophosphate ribosyltransferase, EC 2.4.2.1, 2.4.2.4
   Phosphate + H+ + Deoxyadenosine <=> Adenine + deoxyribose-1-phosphate  (cytosol)

9. Deoxyguanosine:orthophosphate ribosyltransferase, EC 2.4.2.1, 2.4.2.4
   Phosphate + H+ + Deoxyguanosine <=> Guanine + deoxyribose-1-phosphate  (cytosol)

10. GMP:pyrophosphate phosphoribosyltransferase, EC 2.4.2.7, 2.4.2.8, 2.4.2.22
   PRPP + Guanine => PPi + GMP  (cytosol)

11. ATP:(d)GMP phosphotransferase, EC 2.7.4.8
   ATP + GMP <=> ADP + GDP  (cytosol)

12. Guanosine 5'-monophosphate phosphohydrolase, EC 3.1.3.5, 3.1.3.5
   H2O + GMP => Phosphate + H+ + Guanosine  (cytosol)

13. guanosine:orthophosphate ribosyltransferase, EC 2.4.2.1, 2.4.2.15
   Phosphate + H+ + Guanosine <=> Guanine + Ribose 1-phosphate  (cytosol)

14. inosine:orthophosphate ribosyltransferase, EC 2.4.2.1, 2.4.2.15
   Phosphate + H+ + Inosine <=> HYXN + Ribose 1-phosphate  (cytosol)

15. IMP:pyrophosphate phosphoribosyltransferase, EC 2.4.2.8
   PRPP + HYXN => PPi + IMP  (cytosol)

16. Inosine 5'-monophosphate phosphohydrolase, EC 3.1.3.5, 3.1.3.5
   H2O + IMP => Phosphate + H+ + Inosine  (cytosol)

17. IMP 1,2-hydrolase (decyclizing), EC 3.5.4.10
   H2O + IMP <=> FAICAR  (cytosol)

18. IMP:NAD+ oxidoreductase, EC 1.1.1.205
   H2O + NAD + IMP <=> NADH + H+ + XMP  (cytosol)

19. Xanthosine-5'-phosphate:ammonia ligase (AMP-forming), EC 6.3.4.1, 6.3.5.2
   ATP + NH3 + XMP <=> PPi + AMP + H+ + GMP  (cytosol)

20. Xanthosine-5'-phosphate:L-glutamine amido-ligase (AMP-forming), EC 6.3.5.2
   H2O + ATP + L-Glutamine + XMP => PPi + AMP + L-Glutamate + H+ + GMP  (cytosol)

21. Xanthosine 5'-phosphate phosphohydrolase, EC 3.1.3.5, 3.1.3.5
   H2O + XMP => Phosphate + H+ + Xanthosine  (cytosol)

22. Xanthosine:orthophosphate ribosyltransferase, EC 2.4.2.1
   Phosphate + H+ + Xanthosine <=> XAN + Ribose 1-phosphate  (cytosol)

23. Xanthine:NAD+ oxidoreductase, EC 1.17.1.4, 1.1.1.204
   H2O + NAD + HYXN <=> NADH + H+ + XAN  (cytosol)

24. xanthine:NAD+ oxidoreductase, EC 1.17.1.4, 1.1.1.204
   H2O + NAD + XAN => NADH + H+ + Urate  (cytosol)

25. XMP:pyrophosphate phosphoribosyltransferase, EC 2.4.2.22, 2.4.2.8
   PRPP + XAN => PPi + XMP  (cytosol)

26. IMP:L-aspartate ligase (GDP-forming), EC 6.3.4.4
   GTP + L-Aspartate + IMP <=> Phosphate + GDP + 2 H+ + Adenylosuccinate  (cytosol)

27. N6-(1,2-Dicarboxyethyl)AMP AMP-lyase, EC 4.3.2.2
   Adenylosuccinate <=> AMP + Fumarate  (cytosol)

28. 1-(5'-Phosphoribosyl)-5-amino-4-(N-succinocarboxamide)-imidazole, EC 4.3.2.2
   SAICAR <=> Fumarate + AICAR  (cytosol)

29. 10-Formyltetrahydrofolate:5'-phosphoribosyl-5-amino-4-, EC 2.1.2.3
   10-Formyltetrahydrofolate + AICAR => Tetrahydrofolate + FAICAR  (cytosol)

30. Deoxyinosine:orthophosphate ribosyltransferase, EC 2.4.2.1, 2.4.2.4
   Phosphate + H+ + Deoxyinosine <=> HYXN + deoxyribose-1-phosphate  (cytosol)

31. Adenosine 5'-monophosphate phosphohydrolase, EC 3.1.3.5, 3.1.3.5
   H2O + AMP => Phosphate + H+ + Adenosine  (cytosol)

32. ATP:nucleoside-diphosphate phosphatransferase, EC 2.7.4.6
   ATP + GDP <=> ADP + GTP  (cytosol)

33. ATP:nucleoside-diphosphate phosphatransferase, EC 2.7.4.6
   ATP + NDP <=> ADP + NTP  (cytosol)

34. Guanosine 5'-triphosphate pyrophosphohydrolase, EC 3.6.1.8, 3.6.1.19
   H2O + GTP => PPi + GMP  (cytosol)

35. ATP:GTP 3'-pyrophosphotransferase, EC 2.7.6.5
   ATP + GTP => AMP + Guanosine 5'-triphosphate,3'-diphosphate  (cytosol)

36. Guanosine 3'-diphosphate 5'-triphosphate 5'-phosphohydrolase, EC 3.6.1.11, 3.6.1.40
   H2O + Guanosine 5'-triphosphate,3'-diphosphate => Phosphate + H+ + Guanosine 3',5'-bis(diphosphate)  (cytosol)

37. Guanosine-3',5'-bis(diphosphate) 3'-pyrophosphohydrolase, EC 3.1.7.2
   H2O + Guanosine 3',5'-bis(diphosphate) => PPi + GDP  (cytosol)

38. GTP:pyruvate O2-phosphotransferase, EC 2.7.1.40
   GDP + Phosphoenolpyruvate => Pyruvate + GTP  (cytosol)

39. GTP pyrophosphate-lyase (cyclizing), EC 4.6.1.1, 4.6.1.2
   GTP => PPi + cGMP  (cytosol)

40. ATP:nucleoside-diphosphate phosphatransferase, EC 2.7.4.6
   ATP + IDP <=> ADP + ITP  (cytosol)

41. Inosine 5'-triphosphate pyrophosphohydrolase, EC 3.6.1.8, 3.6.1.19
   H2O + ITP => PPi + IMP  (cytosol)

42. 5-Phosphoribosylamine:pyrophosphate phosphoribosyltransferase, EC 2.4.2.14
   H2O + L-Glutamine + PRPP => PPi + L-Glutamate + 5-Phosphoribosylamine  (cytosol)

43. 5-Phospho-D-ribosylamine:glycine ligase (ADP-forming), EC 6.3.4.13
   ATP + Glycine + 5-Phosphoribosylamine => ADP + Phosphate + H+ + GAR  (cytosol)

44. 10-Formyltetrahydrofolate:5'-phosphoribosylglycinamide, EC 2.1.2.2
   10-Formyltetrahydrofolate + GAR => H+ + Tetrahydrofolate + N-Formyl-GAR  (cytosol)

45. 5'-Phosphoribosylformylglycinamide:L-glutamine amido-ligase, EC 6.3.5.3
   H2O + ATP + L-Glutamine + N-Formyl-GAR => ADP + Phosphate + L-Glutamate + H+ + 5'-Phosphoribosylformylglycinamidine  (cytosol)

46. 2-(Formamido)-N1-(5-phosphoribosyl)acetamidine cyclo-ligase, EC 6.3.3.1
   ATP + 5'-Phosphoribosylformylglycinamidine <=> ADP + Phosphate + H+ + AIR  (cytosol)

47. 1-(5-Phospho-D-ribosyl)-5-amino-4-imidazolecarboxylate carboxy-lyase, EC 4.1.1.21
   H+ + 5'-Phosphoribosyl-4-carboxy-5-aminoimidazole <=> CO2 + AIR  (cytosol)

48. APS:ATP adenylyltransferase, EC 2.7.7.53
   ATP + APS => Sulfate + H+ + AppppA  (cytosol)

49. ADP:ATP adenylyltransferase, EC 2.7.7.53
   Phosphate + H+ + AppppA => ATP + ADP  (cytosol)

50. XTP pyrophosphohydrolase, EC 3.6.1.19
   H2O + XTP => PPi + XMP  (cytosol)

51. ATP:nucleoside-diphosphate phosphatransferase, EC 2.7.4.6
   ATP + dIDP <=> ADP + dITP  (cytosol)

52. 2'-Deoxyinosine-5'-triphosphate pyrophosphohydrolase, EC 3.6.1.19
   H2O + dITP => PPi + dIMP  (cytosol)

53. 2',3'-Cyclic AMP 3'-nucleotidohydrolase, EC 3.1.4.16
   H2O + 2',3'-Cyclic AMP => 3'-AMP  (cytosol)

54. 3'-Adenosine monophosphate phosphohydrolase, EC 3.1.3.6
   H2O + 3'-AMP => Phosphate + H+ + Adenosine  (cytosol)

55. 1-(5'-Phosphoribosyl)-5-amino-4-imidazolecarboxamide:pyrophosphate, EC 2.4.2.7
   PRPP + 5-Amino-4-imidazolecarboxyamide => PPi + AICAR  (cytosol)

56. 1-(5-Phosphoribosyl)-5-amino-4-carboxyimidazole:L-aspartate ligase, EC 6.3.2.6
   ATP + L-Aspartate + 5'-Phosphoribosyl-4-carboxy-5-aminoimidazole => ADP + Phosphate + 2 H+ + SAICAR  (cytosol)

57. 2',3'-Cyclic GMP 3'-nucleotidohydrolase, EC 3.1.4.16
   H2O + 2',3'-Cyclic GMP => Gp  (cytosol)

58. Guanosine 3'-phosphate phosphohydrolase, EC 3.1.3.6
   H2O + Gp => Phosphate + H+ + Guanosine  (cytosol)

59. 5-carboxyamino-1-(5-phospho-D-ribosyl)imidazole carboxymutase, EC 5.4.99.18
   5'-Phosphoribosyl-4-carboxy-5-aminoimidazole => H+ + 5-phosphoribosyl-5-carboxyaminoimidazole  (cytosol)

60. Ribonucleotide reductase: GTP, EC 1.17.4.2
   GTP + trdrd => H2O + dGTP + trdox  (cytosol)

61. 2'-Deoxyguanosine 5'-triphosphate pyrophosphohydrolase, EC 3.6.1.19
   H2O + dGTP => PPi + dGMP  (cytosol)

62. 2'-Deoxyguanosine 5'-monophosphate phosphohydrolase, EC 3.1.3.5, 3.1.3.5
   H2O + dGMP => Phosphate + H+ + Deoxyguanosine  (cytosol)

63. dGTP triphosphohydrolase, EC 3.1.5.1
   H+ + Deoxyguanosine + Triphosphate => H2O + dGTP  (cytosol)

64. ATP:nucleoside-diphosphate phosphatransferase, EC 2.7.4.6
   ATP + dGDP <=> ADP + dGTP  (cytosol)

65. ATP:(d)GMP phosphotransferase, EC 2.7.4.12, 2.7.4.8
   ATP + dGMP <=> ADP + dGDP  (cytosol)

66. dATP:pyruvate O2-phosphotransferase, EC 2.7.1.40
   Phosphoenolpyruvate + dGDP => Pyruvate + dGTP  (cytosol)

Subsystem: Purine metabolism